Nucleotide sugar metabolism in Streptococcus mutans NV1996
Subsystem of AGORA2 Streptococcus mutans NV1996, a genome-scale metabolic model of Streptococcus mutans NV1996, version 2.01. It holds 4 reactions and 8 genes.

reaction | equation | compartment | EC | gene rule | PMID
CDP-3,6-dideoxy-D-glucose 2-epimerase | CDP-3,6-dideoxy-D-glucose <-> CDP-3,6-dideoxy-D-mannose | cytosol | - | wecB [WP_002263104.1] or SMU77_RS07895 | -
Glucose-1-Phosphate Thymidylyltransferase | dTTP + D-Glucose 1-phosphate + H+ -> dTDP-glucose(2-) + Diphosphate | cytosol | 2.7.7.24 | rfbA [WP_002263084.1] or SMU77_RS07795 | -
DTDPglucose 4, 6-Dehydratase | dTDP-glucose(2-) -> dTDP-4-dehydro-6-deoxy-alpha-D-glucose(2-) + H2O | cytosol | 4.2.1.46 | SMU77_RS07810 or WP_002290979.1 | -
ATP:D-ribose-5-phosphate 1-phosphotransferase | ATP + alpha-D-Ribose 5-phosphate <-> ADP + H+ + D-Ribose 1,5-bisphosphate | cytosol | - | SMU77_RS08485 or I6L88_RS03990 [WP_002264272.1] | -

Genes: wecB, SMU77_RS07895, rfbA, SMU77_RS07795, SMU77_RS08485, I6L88_RS03990, SMU77_RS07810, WP_002290979.1